GDP-glucose biosynthesis in an organism or community that the file does not name
Subsystem of Leptolyngbya_sp.O-77 (paromita98/RECONSTRUCTION-OF-GENOME-SCALE-METABOLIC-MODEL), a genome-scale metabolic model of an organism or community that the file does not name. It holds 8 reactions and 2 genes.

reaction | equation | compartment | EC | gene rule | PMID
rxn00216_c0: ATP:D-glucose 6-phosphotransferase | D-Glucose + ATP → H+ + ADP + D-glucose-6-phosphate | cytosol | 2.7.1.1, 2.7.1.2 | NZ_AP017367_1_584197_585234 | -
rxn00704_c0: alpha-D-Glucose 1-phosphate 1,6-phosphomutase | Glucose-1-phosphate ⇌ D-glucose-6-phosphate | cytosol | 5.4.2.2, 2.7.5.1 | NZ_AP017367_1_5402901_5401276 | -
rxn00778_c0: D-Ribose 1,5-phosphomutase | Ribose 1-phosphate ⇌ ribose-5-phosphate | cytosol | 5.4.2.2, 2.7.5.1 | NZ_AP017367_1_5402901_5401276 | -
rxn01169_c0: ATP:beta-D-glucose 6-phosphotransferase | beta-D-Glucose + ATP → H+ + ADP + beta-D-Glucose 6-phosphate | cytosol | 2.7.1.1, 2.7.1.2 | NZ_AP017367_1_584197_585234 | -
rxn12204_c0: alpha-D-glucose 1,6-phosphomutase | Glucose-1-phosphate ⇌ beta-D-Glucose 6-phosphate | cytosol | 5.4.2.2, 2.7.5.1 | NZ_AP017367_1_5402901_5401276 | -
rxn02379_c0: alpha-D-Hexose 1-phosphate 1,6-phosphomutase | alpha-D-Hexose 1-phosphate ⇌ alpha-D-Hexose 6-phosphate | cytosol | 5.4.2.2, 2.7.5.1 | NZ_AP017367_1_5402901_5401276 | -
rxn15115_c0: D-Ribose 1,5-phosphomutase | Ribose 1-phosphate ⇌ alpha-D-Ribose 5-phosphate | cytosol | 5.4.2.2, 2.7.5.1 | NZ_AP017367_1_5402901_5401276 | -
rxn15249_c0: ATP:alpha-D-glucose 6-phosphotransferase | ATP + ALPHA-D-GLUCOSE → H+ + ADP + 6-O-phosphonato-alpha-D-glucopyranose | cytosol | 2.7.1.1, 2.7.1.2 | NZ_AP017367_1_584197_585234 | -